bin10.mdl (vicru93/Community-scale-metabolic-modelling-in-AD): Ubiquinone and other terpenoid-quinone biosynthesis
Organism: an organism or community that the file does not name
9 reactions.
The model file names no subsystems; reactions are grouped by the subsystem or pathway that their identifiers have in BiGG, VMH, KEGG or MetaCyc, so a group may be only a fragment of its pathway.

1. all-trans-octaprenyl-diphosphate:4-hydroxybenzoate 3-octaprenyltransferase, EC 2.5.1.-, 2.5.1.39
   4-Hydroxybenzoate + Farnesylfarnesylgeraniol => 3-Octaprenyl-4-hydroxybenzoate + PPi + H+  (cytosol)
   Rhea 27785, 27783; KEGG R05615; MetaNetX MNXR100566

2. 3-octaprenyl-4-hydroxybenzoate carboxy-lyase, EC 4.1.1.-
   H+ + 3-Octaprenyl-4-hydroxybenzoate => CO2 + 2-Octaprenylphenol  (cytosol)
   Rhea 27779, 27781; KEGG R04986; MetaNetX MNXR102201

3. Chorismate hydroxymutase, EC 5.4.4.2, 5.4.99.6
   Chorismate => Isochorismate  (cytosol)
   Rhea 18988; KEGG R01717; MetaNetX MNXR100784

4. 2-succinyl-5-enolpyruvyl-6-hydroxy-3-cyclohexene-1-carboxylate synthase, EC 2.2.1.9
   Isochorismate + 2-Oxoglutarate + H+ => CO2 + 2-Succinyl-5-enolpyruvyl-6-hydroxy-3-cyclohexene-1-carboxylate  (cytosol)
   Rhea 25596, 25594; KEGG R08165; MetaNetX MNXR104329, MNXR115179

5. 2-succinyl-6-hydroxy-2,4-cyclohexadiene-1-carboxylate synthase, EC 4.2.99.20
   2-Succinyl-5-enolpyruvyl-6-hydroxy-3-cyclohexene-1-carboxylate => SHCHC + Pyruvate  (cytosol)
   Rhea 25598, 25600; KEGG R08166; MetaNetX MNXR111742, MNXR122756

6. (1R,6R)-6-hydroxy-2-succinylcyclohexa-2,4-diene-1-carboxylate hydrolyase (2-succinylbenzoate-forming), EC 4.2.1.113
   SHCHC => H2O + Succinylbenzoate  (cytosol)
   Rhea 10199, 10197; KEGG R04031; MetaNetX MNXR108605

7. O-Succinylbenzoate:CoA ligase (AMP-forming), EC 6.2.1.26
   Succinylbenzoate + ATP + CoA => PPi + AMP + H+ + Succinylbenzoyl-CoA  (cytosol)
   Rhea 17010, 17012; KEGG R04030; MetaNetX MNXR142014, MNXR104612

8. O-Succinylbenzoyl-CoA 1,4-dihydroxy-2-naphthoate-lyase, EC 4.1.3.36
   Succinylbenzoyl-CoA => CoA + 1-4-Dihydroxy-2-naphthoate  (cytosol)
   Rhea 15528; KEGG R04150; MetaNetX MNXR102012, MNXR142018

9. S-adenosyl-L-methionine:3-(all-trans-octaprenyl)benzene-1,2-diol 2-O-methyltransferase, EC 2.1.1.222
   S-Adenosyl-L-methionine + 2-Octaprenyl-6-hydroxyphenol => S-Adenosyl-homocysteine + H+ + 2-Octaprenyl-6-methoxyphenol  (cytosol)
   Rhea 27773, 27771; KEGG R04988; MetaNetX MNXR102170